One subsystem of AGORA2 Shigella flexneri 2a str 301, a genome-scale metabolic model of Shigella flexneri 2a str 301, version 2.01: 6 reactions and 10 genes.

- Acetoacetate + ATP + CoA => Acetoacetyl-CoA + AMP + Diphosphate in the cytosol. Acetoacetyl Coenzyme A:Acetate Coa-Transferase (EC 6.2.1.16), encoded by fadD [SF1423] and unknown gene.
- (Z)-but-2-ene-1,2,3-tricarboxylate + H2O <=> (2S,3R)-3-hydroxybutane-1,2,3-tricarboxylate in the cytosol. 2-Methylisocitrate Dehydratase (EC 4.2.1.99), encoded by acnA [SF1280].
- Succinyl-CoA <=> (R)-methylmalonyl-CoA(5-) in the cytosol. Methylmalonyl-CoA mutase (EC 5.4.99.2), encoded by sbm [SF2902].
- 2-Oxobutanoate + CoA => Formate + Propanoyl-CoA in the cytosol. 2-Oxobutanoate formate lyase (EC 2.3.1.54), encoded by (tdcE [SF3154] or ybiW [SF0773] or pflD [SF4028] or pflB [SF0898]) or tdcE [SF3154].
- phosphate + Propanoyl-CoA => CoA + Propanoyl phosphate in the cytosol. Phosphate acetyltransferase (EC 2.3.1.8), encoded by pta [SF2373].
- ADP + Propanoyl phosphate <=> ATP + Propionate in the cytosol. Propionate kinase (EC 2.7.2.1), encoded by (ackA [SF2372] or tdcD [SF3155]) or tdcD [SF3155].

Genes: fadD, acnA, sbm, tdcE, ybiW, pflD, pflB, ackA, tdcD, pta

Subsystem: Propanoate metabolism